Organism: Homo sapiens
Category: Metabolic

Description:
A triglyceride (TG, triacylglycerol, TAG, or triacylglyceride) is an ester derived from glycerol and three fatty acids. Triglycerides are the main constituents of body fat in humans and other animals, as well as vegetable fat. They are also present in the blood to enable the bidirectional transference of adipose fat and blood glucose from the liver, and are a major component of human skin oils. (Wikipedia) De novo biosynthesis of triglycerides is also known as the phosphatidic acid pathway, and it is mainly associated with the liver and adipose tissue. All membrane-localized enzymes are coloured dark green in the image. First, dihydroxyacetone phosphate (or glycerone phosphate) from glycolysis is used by the cytosolic enzyme glycerol-3-phosphate dehydrogenase [NAD(+)] to synthesize sn-glycerol 3-phosphate. Second, the mitochondrial outer membrane enzyme glycerol-3-phosphate acyltransferase esterifies an acyl-group to the sn-1 position of sn-glycerol 3-phosphate to form 1-acyl-sn-glycerol 3-phosphate (lysophosphatidic acid or LPA). The next three steps are localized to the endoplasmic reticulum membrane. The enzyme 1-acyl-sn-glycerol-3-phosphate acyltransferase converts LPA into phosphatidic acid (1,2-diacyl-sn-glycerol 3-phosphate) by esterifying an acyl-group to the sn-2 position of the glycerol backbone. Next, magnesium-dependent phosphatidate phosphatase catalyzes the conversion of phosphatidic acid into diacylglycerol. Last, the enzyme diacylglycerol O-acyltransferase synthesizes triacylglycerol from diacylglycerol and a fatty acyl-CoA.

Proteins:
Glycerol-3-phosphate acyltransferase 1, mitochondrial (GPAM, Q9HCL2); Glycerol-3-phosphate dehydrogenase [NAD(+)], cytoplasmic (GPD1, P21695); 1-acyl-sn-glycerol-3-phosphate acyltransferase alpha (AGPAT1, Q99943); Diacylglycerol O-acyltransferase 1 (DGAT1, O75907); Phosphatidate phosphatase LPIN1 (LPIN1, Q14693)

Metabolites:
Anteisopentacosanoyl-CoA; Coenzyme A; DG(a-25:0/13:0/0:0); Dihydroxyacetone phosphate; Glycerol 3-phosphate; Hydrogen Ion; LPA(a-25:0/0:0); NAD; NADH; PA(a-25:0/13:0); Phosphate; TG(a-25:0/13:0/14:0); Tetradecanoyl-CoA; Tridecanoyl-CoA; Water

Reactions:
1. NADH + Dihydroxyacetone phosphate + Hydrogen Ion => NAD + Glycerol 3-phosphate; catalyst: Glycerol-3-phosphate dehydrogenase [NAD(+)], cytoplasmic (GPD1)
2. Anteisopentacosanoyl-CoA + Glycerol 3-phosphate => Coenzyme A + LPA(a-25:0/0:0); catalyst: Glycerol-3-phosphate acyltransferase 1, mitochondrial (GPAM)
3. LPA(a-25:0/0:0) + Tridecanoyl-CoA => Coenzyme A + PA(a-25:0/13:0); catalyst: 1-acyl-sn-glycerol-3-phosphate acyltransferase alpha (AGPAT1)
4. PA(a-25:0/13:0) + Water => DG(a-25:0/13:0/0:0) + Phosphate; catalyst: Phosphatidate phosphatase LPIN1 (LPIN1)
5. Tetradecanoyl-CoA + DG(a-25:0/13:0/0:0) => Coenzyme A + TG(a-25:0/13:0/14:0); catalyst: Diacylglycerol O-acyltransferase 1 (DGAT1)

Linked pathways:
Glycolysis via Dihydroxyacetone phosphate

References:
PMID 18238778, PMID 21873652, PMID 16214399, PMID 8944226, PMID 24549054, PMID 7772607, PMID 14702039, PMID 17974005

Pathway: De Novo Triacylglycerol Biosynthesis TG(a-25:0/13:0/14:0) (SMP0038796, PW039700)